One subsystem of AGORA2 Staphylococcus aureus subsp aureus NCTC 8325, a genome-scale metabolic model of Staphylococcus aureus subsp aureus NCTC 8325, version 2.01: 9 reactions and 9 genes.

reaction | equation | compartment | EC | gene rule | PMID
tRNA uracil 4-sulfurtransferase | Adenylyl-[ThiS protein] + S-sulfanylcysteine-[IscS protein] + Nicotinamide adenine dinucleotide phosphate - reduced <-> AMP + HS-[IscS protein] + Nicotinamide adenine dinucleotide phosphate + Thiocarboxy-[ThiS protein] | cytosol | - | 93061.5.1663_21.peg | -
thiazole phosphate synthesis | ATP + L-cysteine + 1-deoxy-D-xylulose 5-phosphate + L-tyrosine -> 4-Hydroxy-benzyl alcohol + 4-Methyl-5-(2-phosphoethyl)-thiazole + L-alanine + AMP + Carbon dioxide + Water + proton + Diphosphate | cytosol | - | unknown gene and SAOUHSC_01727 and unknown genes | -
thiamine-phosphate diphosphorylase | 2-Methyl-4-amino-5-hydroxymethylpyrimidine diphosphate + 4-Methyl-5-(2-phosphoethyl)-thiazole + proton -> Diphosphate + Thiamin monophosphate | cytosol | 2.5.1.3 | thiE [SAOUHSC_02328] | -
Thiamine-phosphate diphosphorylase | 2-Methyl-4-amino-5-hydroxymethylpyrimidine diphosphate + 4-Methyl-5-[2-(phosphonooxy)ethyl]-1,3-thiazole-2-carboxylate + 2 proton <-> Carbon dioxide + Diphosphate + Thiamin monophosphate | cytosol | - | 93061.5.2109_5.peg | -
Thiamin Pyrophosphokinase (Ec 2.7.6.2) | ATP + Thiamin -> AMP + proton + Thiamine diphosphate | cytosol | 2.7.6.2 | SAOUHSC_01190 | -
thiaminase | Water + Thiamin -> 4-Amino-5-hydroxymethyl-2-methylpyrimidine + 4-Methyl-5-(2-hydroxyethyl)-thiazole + proton | cytosol | 3.5.99.2 | SAOUHSC_02331 | -
hydroxymethylpyrimidine kinase (ATP) | 4-Amino-5-hydroxymethyl-2-methylpyrimidine + ATP -> 4-Amino-2-methyl-5-phosphomethylpyrimidine + ADP + proton | cytosol | 2.7.1.49 | SAOUHSC_02330 | -
phosphomethylpyrimidine kinase | 4-Amino-2-methyl-5-phosphomethylpyrimidine + ATP -> 2-Methyl-4-amino-5-hydroxymethylpyrimidine diphosphate + ADP | cytosol | 2.7.4.7 | 93061.5.2111_18.peg | -
hydroxyethylthiazole kinase | 4-Methyl-5-(2-hydroxyethyl)-thiazole + ATP -> 4-Methyl-5-(2-phosphoethyl)-thiazole + ADP + proton | cytosol | 2.7.1.50 | SAOUHSC_02329 | -

Subsystem: Thiamine metabolism